One subsystem of The Consensus Genome-Scale Metabolic Model of Yeast (hongzhonglu/digital_cell_course), a genome-scale metabolic model of Saccharomyces cerevisiae S288C: 19 reactions and 14 genes.

reaction | equation | compartment | EC | gene rule | PMID
acyl-CoA:sterol acyltransferase (oleoyl-CoA:ergosterol), ER membrane | oleoyl-CoA + ergosterol → CoA + ergosteryl oleate | endoplasmic reticulum membrane | 2.3.1.26 | ARE1 [YCR048W] or ARE2 [YNR019W] | 10672016
C-s24 sterol reductase | ergosta-5,7,22,24(28)-tetraen-3beta-ol + H+ + NADPH → ergosterol + NADP(+) | endoplasmic reticulum | 1.3.1.71 | ERG4 [YGL012W] | -
lanosterol synthase | (S)-2,3-epoxysqualene → lanosterol | cytoplasm | 5.4.99.7 | ERG7 [YHR072W] | -
cytochrome P450 lanosterol 14-alpha-demethylase (NADP) | 2 H+ + lanosterol + 3 NADPH + 3 oxygen → 4,4-dimethyl-5alpha-cholesta-8,14,24-trien-3beta-ol + formate + 4 H2O + 3 NADP(+) | cytoplasm | 1.14.13.70, 1.6.2.4 | ERG11 [YHR007C] and NCP1 [YHR042W] | 10622712
C-14 sterol reductase | 4,4-dimethyl-5alpha-cholesta-8,14,24-trien-3beta-ol + H+ + NADPH → 14-demethyllanosterol + NADP(+) | cytoplasm | 1.3.1.70 | ERG24 [YNL280C] | -
C-4 sterol methyl oxidase (4,4-dimethylzymosterol) | 14-demethyllanosterol [cytoplasm] + 5 H+ [cytoplasm] + 3 oxygen [cytoplasm] + 6 Ferrocytochrome b5 [endoplasmic reticulum membrane] → 4beta-methylzymosterol-4alpha-carboxylic acid [cytoplasm] + 4 H2O [cytoplasm] + 6 Ferricytochrome b5 [endoplasmic reticulum membrane] | several | 1.14.13.72 | ERG25 [YGR060W] | -
C-3 sterol dehydrogenase (4-methylzymosterol) | 4beta-methylzymosterol-4alpha-carboxylic acid + NAD → 3-dehydro-4-methylzymosterol + CO2 + NADH | cytoplasm | 1.1.1.170 | ERG26 [YGL001C] | -
C-3 sterol keto reductase (4-methylzymosterol) | 3-dehydro-4-methylzymosterol + H+ + NADPH → 4alpha-methylzymosterol + NADP(+) | cytoplasm | 1.1.1.270 | ERG27 [YLR100W] | -
C-4 methyl sterol oxidase | 4alpha-methylzymosterol + H+ + NADPH + oxygen → H2O + NADP(+) + zymosterol intermediate 1a | cytoplasm | 1.14.13.72 | ERG25 [YGR060W] | -
C-3 sterol dehydrogenase | NADP(+) + zymosterol intermediate 1c → CO2 + NADPH + zymosterol intermediate 2 | cytoplasm | 1.1.1.170 | ERG26 [YGL001C] | 22194828
C-3 sterol keto reductase (zymosterol) | H+ + NADPH + zymosterol intermediate 2 → NADP(+) + zymosterol | cytoplasm | 1.1.1.270 | ERG27 [YLR100W] | -
S-adenosyl-methionine delta-24-sterol-c-methyltransferase | S-adenosyl-L-methionine + zymosterol → fecosterol + H+ + S-adenosyl-L-homocysteine | cytoplasm | 2.1.1.41 | ERG6 [YML008C] | -
C-8 sterol isomerase | fecosterol → episterol | cytoplasm | 5.-.-.- | ERG2 [YMR202W] | -
cholestenol delta-isomerase, lumped reaction | oxygen + S-adenosyl-L-methionine + zymosterol → ergosta-5,7,22,24(28)-tetraen-3beta-ol + H+ + 2 H2O + S-adenosyl-L-homocysteine | cytoplasm | - | - | -
C-4 methyl sterol oxidase | H+ + NADPH + oxygen + zymosterol intermediate 1a → 2 H2O + NADP(+) + zymosterol intermediate 1b | cytoplasm | 1.14.13.72 | ERG25 [YGR060W] | -
C-4 methyl sterol oxidase | NADPH + oxygen + zymosterol intermediate 1b → H2O + NADP(+) + zymosterol intermediate 1c | cytoplasm | 1.14.13.72 | ERG25 [YGR060W] | 22194828
squalene epoxidase (NAD) | H+ + NADH + oxygen + squalene → (S)-2,3-epoxysqualene + H2O + NAD | endoplasmic reticulum | 1.14.14.17 | ERG1 [YGR175C] | 10622712
squalene epoxidase (NADP) | H+ + NADPH + oxygen + squalene → (S)-2,3-epoxysqualene + H2O + NADP(+) | endoplasmic reticulum | 1.14.14.17 | ERG1 [YGR175C] | 10622712
squalene synthase | 2 farnesyl diphosphate + H+ + NADPH → 2 diphosphate + NADP(+) + squalene | cytoplasm | 2.5.1.21 | ERG9 [YHR190W] | -

Genes: ARE1, ARE2, ERG24, ERG26, ERG27, ERG25, ERG2, ERG4, ERG11, NCP1, ERG7, ERG6, ERG1, ERG9

Subsystem: Steroid biosynthesis